A KEGG organism pathway
Organism: Streptomyces albidoflavus (Prokaryotes > Bacteria > Actinomycetota > Streptomyces)
The steps and any description are KEGG's general ones. This genome's genes are matched to them by orthology.

Reaction sequence 1:
(1) Pyruvate => (S)-2-Acetolactate. (S)-2-Acetolactate + CO2 <=> 2 Pyruvate (R00226, EC 2.2.1.6). Catalysed by acetolactate synthase I/II/III large subunit: XNR_0356, XNR_1321, XNR_4225; acetolactate synthase I/III small subunit: XNR_1320.
(2) (S)-2-Acetolactate <=> 3-Hydroxy-3-methyl-2-oxobutanoic acid (R05071, EC 1.1.1.86). Catalysed by ketol-acid reductoisomerase: XNR_1319.
(3) 3-Hydroxy-3-methyl-2-oxobutanoic acid => (R)-2,3-Dihydroxy-3-methylbutanoate. (R)-2,3-Dihydroxy-3-methylbutanoate + NADP+ <=> 3-Hydroxy-3-methyl-2-oxobutanoic acid + NADPH + H+ (R04440, EC 1.1.1.86). Catalysed by ketol-acid reductoisomerase: XNR_1319.
* Alternative to steps 2-3: (S)-2-Acetolactate => (R)-2,3-Dihydroxy-3-methylbutanoate. (R)-2,3-Dihydroxy-3-methylbutanoate + NADP+ <=> (S)-2-Acetolactate + NADPH + H+ (R04439, EC 1.1.1.86). Catalysed by ketol-acid reductoisomerase: XNR_1319.
(4) (R)-2,3-Dihydroxy-3-methylbutanoate => 3-Methyl-2-oxobutanoic acid. (R)-2,3-Dihydroxy-3-methylbutanoate <=> 3-Methyl-2-oxobutanoic acid + H2O (R04441, EC 4.2.1.9). Catalysed by dihydroxy-acid dehydratase: XNR_3504.
(5) 3-Methyl-2-oxobutanoic acid <=> L-Valine. L-Valine + 2-Oxoglutarate <=> 3-Methyl-2-oxobutanoic acid + L-Glutamate (R01214, EC 2.6.1.42). Catalysed by branched-chain amino acid aminotransferase: XNR_1304, XNR_4438, XNR_5309.
(6) New starting compound: 2-Oxobutanoate => (S)-2-Aceto-2-hydroxybutanoate. Pyruvate + 2-Oxobutanoate <=> (S)-2-Aceto-2-hydroxybutanoate + CO2 (R08648, EC 2.2.1.6). Catalysed by acetolactate synthase I/II/III large subunit: XNR_0356, XNR_1321, XNR_4225; acetolactate synthase I/III small subunit: XNR_1320.
(7) (S)-2-Aceto-2-hydroxybutanoate <=> (R)-3-Hydroxy-3-methyl-2-oxopentanoate (R05069, EC 1.1.1.86). Catalysed by ketol-acid reductoisomerase: XNR_1319.
(8) (R)-3-Hydroxy-3-methyl-2-oxopentanoate => (R)-2,3-Dihydroxy-3-methylpentanoate. (R)-2,3-Dihydroxy-3-methylpentanoate + NADP+ <=> (R)-3-Hydroxy-3-methyl-2-oxopentanoate + NADPH + H+ (R05068, EC 1.1.1.86). Catalysed by ketol-acid reductoisomerase: XNR_1319.
(9) (R)-2,3-Dihydroxy-3-methylpentanoate => (S)-3-Methyl-2-oxopentanoic acid. (R)-2,3-Dihydroxy-3-methylpentanoate <=> (S)-3-Methyl-2-oxopentanoic acid + H2O (R05070, EC 4.2.1.9). Catalysed by dihydroxy-acid dehydratase: XNR_3504.
(10) (S)-3-Methyl-2-oxopentanoic acid <=> L-Isoleucine. L-Isoleucine + 2-Oxoglutarate <=> (S)-3-Methyl-2-oxopentanoic acid + L-Glutamate (R02199, EC 2.6.1.42). Catalysed by branched-chain amino acid aminotransferase: XNR_1304, XNR_4438, XNR_5309.

Reaction sequence 2:
(1) L-Aspartate => 4-Phospho-L-aspartate. ATP + L-Aspartate <=> ADP + 4-Phospho-L-aspartate (R00480, EC 2.7.2.4). Catalysed by aspartate kinase: XNR_2759.
(2) 4-Phospho-L-aspartate => L-Aspartate 4-semialdehyde. L-Aspartate 4-semialdehyde + Orthophosphate + NADP+ <=> 4-Phospho-L-aspartate + NADPH + H+ (R02291, EC 1.2.1.11). Catalysed by aspartate-semialdehyde dehydrogenase: XNR_2758, XNR_4304.
(3) L-Aspartate 4-semialdehyde => (2S,4S)-4-Hydroxy-2,3,4,5-tetrahydrodipicolinate. L-Aspartate 4-semialdehyde + Pyruvate <=> (2S,4S)-4-Hydroxy-2,3,4,5-tetrahydrodipicolinate + H2O (R10147, EC 4.3.3.7). Catalysed by 4-hydroxy-tetrahydrodipicolinate synthase: XNR_1123.
(4) (2S,4S)-4-Hydroxy-2,3,4,5-tetrahydrodipicolinate => 2,3,4,5-Tetrahydrodipicolinate. 2,3,4,5-Tetrahydrodipicolinate + NAD+ + H2O <=> (2S,4S)-4-Hydroxy-2,3,4,5-tetrahydrodipicolinate + NADH + H+ (R04198, EC 1.17.1.8). Catalysed by 4-hydroxy-tetrahydrodipicolinate reductase: XNR_0581, XNR_1128. Alternatively: 2,3,4,5-Tetrahydrodipicolinate + NADP+ + H2O <=> (2S,4S)-4-Hydroxy-2,3,4,5-tetrahydrodipicolinate + NADPH + H+ (R04199, EC 1.17.1.8). Catalysed by 4-hydroxy-tetrahydrodipicolinate reductase: XNR_0581, XNR_1128.
(5) 2,3,4,5-Tetrahydrodipicolinate => N-Succinyl-2-L-amino-6-oxoheptanedioate. Succinyl-CoA + 2,3,4,5-Tetrahydrodipicolinate + H2O <=> CoA + N-Succinyl-2-L-amino-6-oxoheptanedioate (R04365, EC 2.3.1.117). Catalysed by 2,3,4,5-tetrahydropyridine-2,6-dicarboxylate N-succinyltransferase: XNR_4944.
(6) N-Succinyl-2-L-amino-6-oxoheptanedioate => N-Succinyl-LL-2,6-diaminoheptanedioate. N-Succinyl-LL-2,6-diaminoheptanedioate + 2-Oxoglutarate <=> N-Succinyl-2-L-amino-6-oxoheptanedioate + L-Glutamate (R04475, EC 2.6.1.17). Catalysed by acetylornithine/N-succinyldiaminopimelate aminotransferase: XNR_5268; N-succinyldiaminopimelate aminotransferase: XNR_3189.
(7) N-Succinyl-LL-2,6-diaminoheptanedioate => LL-2,6-Diaminoheptanedioate. N-Succinyl-LL-2,6-diaminoheptanedioate + H2O <=> Succinate + LL-2,6-Diaminoheptanedioate (R02734, EC 3.5.1.18). Catalysed by succinyl-diaminopimelate desuccinylase: XNR_1668.
(8) LL-2,6-Diaminoheptanedioate <=> meso-2,6-Diaminoheptanedioate (R02735, EC 5.1.1.7). Catalysed by diaminopimelate epimerase: XNR_1072.
(9) meso-2,6-Diaminoheptanedioate => L-Lysine. meso-2,6-Diaminoheptanedioate <=> L-Lysine + CO2 (R00451, EC 4.1.1.20). Catalysed by diaminopimelate decarboxylase: XNR_1480, XNR_1971.

Reaction sequence 3 (genes listed for only part of it):
(1) L-Aspartate => 4-Phospho-L-aspartate. Reaction R00480 (XNR_2759), as in step 1 of reaction sequence 2.
(2) 4-Phospho-L-aspartate => L-Aspartate 4-semialdehyde. Reaction R02291 (XNR_2758, XNR_4304), as in step 2 of reaction sequence 2.
(3) L-Aspartate 4-semialdehyde => L-Homoserine. L-Homoserine + NAD+ <=> L-Aspartate 4-semialdehyde + NADH + H+ (R01773, EC 1.1.1.3). Catalysed by homoserine dehydrogenase: XNR_1479. Alternatively: L-Homoserine + NADP+ <=> L-Aspartate 4-semialdehyde + NADPH + H+ (R01775, EC 1.1.1.3). Catalysed by homoserine dehydrogenase: XNR_1479.
(4) L-Homoserine => O-Succinyl-L-homoserine. Succinyl-CoA + L-Homoserine <=> CoA + O-Succinyl-L-homoserine (R01777, EC 2.3.1.46). Catalysed by homoserine O-acetyltransferase/O-succinyltransferase: XNR_0868.
(5) O-Succinyl-L-homoserine => L-Cystathionine. O-Succinyl-L-homoserine + L-Cysteine <=> L-Cystathionine + Succinate (R03260, EC 2.5.1.48). Catalysed by cystathionine gamma-synthase: XNR_4037.
(6) From the product of step 3: L-Homoserine => O-Phospho-L-homoserine. ATP + L-Homoserine <=> ADP + O-Phospho-L-homoserine (R01771, EC 2.7.1.39). Catalysed by homoserine kinase: XNR_1477.
(7) O-Phospho-L-homoserine => L-Cystathionine. Reaction R13363. No gene is listed for this step.
(8) L-Cystathionine => L-Homocysteine. L-Cystathionine + H2O <=> L-Homocysteine + Ammonia + Pyruvate (R01286, EC 4.4.1.13). Catalysed by cysteine-S-conjugate beta-lyase: XNR_3196.
(9) L-Homocysteine => L-Methionine. 5-Methyltetrahydrofolate + L-Homocysteine <=> Tetrahydrofolate + L-Methionine (R00946, EC 2.1.1.13). Catalysed by 5-methyltetrahydrofolate--homocysteine methyltransferase: XNR_5171. Alternatively: 5-Methyltetrahydropteroyltri-L-glutamate + L-Homocysteine <=> Tetrahydropteroyltri-L-glutamate + L-Methionine (R04405, EC 2.1.1.14). Catalysed by 5-methyltetrahydropteroyltriglutamate--homocysteine methyltransferase: XNR_0885.

Reaction sequence 4:
(1) 5-Phospho-alpha-D-ribose 1-diphosphate => 1-(5-Phospho-D-ribosyl)-ATP. 1-(5-Phospho-D-ribosyl)-ATP + Diphosphate <=> ATP + 5-Phospho-alpha-D-ribose 1-diphosphate (R01071, EC 2.4.2.17). Catalysed by ATP phosphoribosyltransferase: XNR_5411.
(2) 1-(5-Phospho-D-ribosyl)-ATP => Phosphoribosyl-AMP. 1-(5-Phospho-D-ribosyl)-ATP + H2O <=> Phosphoribosyl-AMP + Diphosphate (R04035, EC 3.6.1.31). Catalysed by phosphoribosyl-ATP pyrophosphohydrolase: XNR_5410.
(3) Phosphoribosyl-AMP => 5-(5-Phospho-D-ribosylaminoformimino)-1-(5-phosphoribosyl)-imidazole-4-carboxamide. Phosphoribosyl-AMP + H2O <=> 5-(5-Phospho-D-ribosylaminoformimino)-1-(5-phosphoribosyl)-imidazole-4-carboxamide (R04037, EC 3.5.4.19). Catalysed by phosphoribosyl-AMP cyclohydrolase: XNR_4834.
(4) 5-(5-Phospho-D-ribosylaminoformimino)-1-(5-phosphoribosyl)-imidazole-4-carboxamide <=> N-(5'-Phospho-D-1'-ribulosylformimino)-5-amino-1-(5''-phospho-D-ribosyl)-4-imidazolecarboxamide (R04640, EC 5.3.1.16). Catalysed by phosphoribosyl isomerase A: XNR_4829.
(5) N-(5'-Phospho-D-1'-ribulosylformimino)-5-amino-1-(5''-phospho-D-ribosyl)-4-imidazolecarboxamide => D-erythro-1-(Imidazol-4-yl)glycerol 3-phosphate. N-(5'-Phospho-D-1'-ribulosylformimino)-5-amino-1-(5''-phospho-D-ribosyl)-4-imidazolecarboxamide + L-Glutamine <=> D-erythro-1-(Imidazol-4-yl)glycerol 3-phosphate + 1-(5'-Phosphoribosyl)-5-amino-4-imidazolecarboxamide + L-Glutamate (R04558, EC 4.3.2.10). Catalysed by imidazole glycerol-phosphate synthase subunit HisF: XNR_4831; imidazole glycerol-phosphate synthase subunit HisH: XNR_4828.
(6) D-erythro-1-(Imidazol-4-yl)glycerol 3-phosphate => 3-(Imidazol-4-yl)-2-oxopropyl phosphate. D-erythro-1-(Imidazol-4-yl)glycerol 3-phosphate <=> 3-(Imidazol-4-yl)-2-oxopropyl phosphate + H2O (R03457, EC 4.2.1.19). Catalysed by imidazoleglycerol-phosphate dehydratase: XNR_4826.
(7) 3-(Imidazol-4-yl)-2-oxopropyl phosphate => L-Histidinol phosphate. L-Histidinol phosphate + 2-Oxoglutarate <=> 3-(Imidazol-4-yl)-2-oxopropyl phosphate + L-Glutamate (R03243, EC 2.6.1.9). Catalysed by histidinol-phosphate aminotransferase: XNR_2937, XNR_4825, XNR_4967.
(8) L-Histidinol phosphate => L-Histidinol. L-Histidinol phosphate + H2O <=> L-Histidinol + Orthophosphate (R03013, EC 3.1.3.15). Catalysed by histidinol-phosphatase: XNR_1592.
(9) L-Histidinol => L-Histidinal. L-Histidinol + NAD+ <=> L-Histidinal + NADH + H+ (R03012, EC 1.1.1.23). Catalysed by histidinol dehydrogenase: XNR_4824.
(10) L-Histidinal => L-Histidine. L-Histidinal + H2O + NAD+ <=> L-Histidine + NADH + H+ (R01163, EC 1.1.1.23). Catalysed by histidinol dehydrogenase: XNR_4824.

Reaction sequence 5:
(1) Glycerone phosphate <=> D-Glyceraldehyde 3-phosphate. D-Glyceraldehyde 3-phosphate <=> Glycerone phosphate (R01015, EC 5.3.1.1). Catalysed by triosephosphate isomerase (TIM): XNR_4921.
(2) D-Glyceraldehyde 3-phosphate <=> 3-Phospho-D-glyceroyl phosphate. D-Glyceraldehyde 3-phosphate + Orthophosphate + NAD+ <=> 3-Phospho-D-glyceroyl phosphate + NADH + H+ (R01061, EC 1.2.1.12). Catalysed by glyceraldehyde 3-phosphate dehydrogenase (phosphorylating): XNR_0959, XNR_3771, XNR_4919.
(3) 3-Phospho-D-glyceroyl phosphate <=> 3-Phospho-D-glycerate. ATP + 3-Phospho-D-glycerate <=> ADP + 3-Phospho-D-glyceroyl phosphate (R01512, EC 2.7.2.3). Catalysed by phosphoglycerate kinase: XNR_4920.
(4) 3-Phospho-D-glycerate <=> 2-Phospho-D-glycerate. 2-Phospho-D-glycerate <=> 3-Phospho-D-glycerate (R01518, EC 5.4.2.11). Catalysed by 2,3-bisphosphoglycerate-dependent phosphoglycerate mutase: XNR_3385; 2,3-bisphosphoglycerate-dependent phosphoglycerate mutase: XNR_2045, XNR_2381.
(5) 2-Phospho-D-glycerate <=> Phosphoenolpyruvate. 2-Phospho-D-glycerate <=> Phosphoenolpyruvate + H2O (R00658, EC 4.2.1.11). Catalysed by enolase 1/2/3: XNR_2005, XNR_2219.
(6) Phosphoenolpyruvate => Pyruvate. ATP + Pyruvate <=> ADP + Phosphoenolpyruvate (R00200, EC 2.7.1.40). Catalysed by pyruvate kinase: XNR_1410, XNR_4867.

Reaction sequence 6:
(1) L-Glutamate => N-Acetyl-L-glutamate. Acetyl-CoA + L-Glutamate <=> CoA + N-Acetyl-L-glutamate (R00259, EC 2.3.1.1). Catalysed by amino-acid N-acetyltransferase: XNR_3480; glutamate N-acetyltransferase / amino-acid N-acetyltransferase: XNR_5266; N-acetylglutamate synthase: XNR_1674.
(2) N-Acetyl-L-glutamate => N-Acetyl-L-glutamate 5-phosphate. ATP + N-Acetyl-L-glutamate <=> ADP + N-Acetyl-L-glutamate 5-phosphate (R02649, EC 2.7.2.8). Catalysed by acetylglutamate kinase: XNR_5267.
(3) N-Acetyl-L-glutamate 5-phosphate => N-Acetyl-L-glutamate 5-semialdehyde. N-Acetyl-L-glutamate 5-semialdehyde + Orthophosphate + NADP+ <=> N-Acetyl-L-glutamate 5-phosphate + NADPH + H+ (R03443, EC 1.2.1.38). Catalysed by N-acetyl-gamma-glutamyl-phosphate reductase: XNR_5265.
(4) N-Acetyl-L-glutamate 5-semialdehyde => N-Acetylornithine. N-Acetylornithine + 2-Oxoglutarate <=> N-Acetyl-L-glutamate 5-semialdehyde + L-Glutamate (R02283, EC 2.6.1.11). Catalysed by acetylornithine/N-succinyldiaminopimelate aminotransferase: XNR_5268.
(5) N-Acetylornithine => L-Ornithine. N-Acetylornithine + L-Glutamate <=> L-Ornithine + N-Acetyl-L-glutamate (R02282, EC 2.3.1.35). Catalysed by glutamate N-acetyltransferase / amino-acid N-acetyltransferase: XNR_5266.

Reaction sequence 7:
(1) D-Fructose 6-phosphate + D-Glyceraldehyde 3-phosphate <=> D-Erythrose 4-phosphate + D-Xylulose 5-phosphate (R01067, EC 2.2.1.1). Catalysed by transketolase: XNR_0245, XNR_0246, XNR_4929.
(2) D-Erythrose 4-phosphate + D-Fructose 6-phosphate <=> Sedoheptulose 7-phosphate + D-Glyceraldehyde 3-phosphate. Sedoheptulose 7-phosphate + D-Glyceraldehyde 3-phosphate <=> D-Erythrose 4-phosphate + D-Fructose 6-phosphate (R08575, EC 2.2.1.2). Catalysed by transaldolase: XNR_4928.
(3) Sedoheptulose 7-phosphate + D-Glyceraldehyde 3-phosphate <=> D-Ribose 5-phosphate + D-Xylulose 5-phosphate (R01641, EC 2.2.1.1). Catalysed by transketolase: XNR_0245, XNR_0246, XNR_4929.
(4) D-Xylulose 5-phosphate <=> D-Ribulose 5-phosphate. D-Ribulose 5-phosphate <=> D-Xylulose 5-phosphate (R01529, EC 5.1.3.1). Catalysed by ribulose-phosphate 3-epimerase: XNR_5386.
(5) D-Ribulose 5-phosphate <=> D-Ribose 5-phosphate. D-Ribose 5-phosphate <=> D-Ribulose 5-phosphate (R01056, EC 5.3.1.6). Catalysed by ribose 5-phosphate isomerase B: XNR_4316.

Reaction sequence 8:
(1) 3-Phospho-D-glycerate <=> 3-Phosphonooxypyruvate. 3-Phospho-D-glycerate + NAD+ <=> 3-Phosphonooxypyruvate + NADH + H+ (R01513, EC 1.1.1.95). Catalysed by D-3-phosphoglycerate dehydrogenase / 2-oxoglutarate reductase: XNR_1318.
(2) 3-Phosphonooxypyruvate <=> O-Phospho-L-serine. O-Phospho-L-serine + 2-Oxoglutarate <=> 3-Phosphonooxypyruvate + L-Glutamate (R04173, EC 2.6.1.52). Catalysed by phosphoserine aminotransferase: XNR_2290.
(3) O-Phospho-L-serine => L-Serine. O-Phospho-L-serine + H2O <=> L-Serine + Orthophosphate (R00582, EC 3.1.3.3). Catalysed by phosphoserine phosphatase: XNR_5015.

Reaction sequence 9:
(1) Oxaloacetate + Acetyl-CoA => Citrate. Citrate + CoA <=> Acetyl-CoA + H2O + Oxaloacetate (R00351, EC 2.3.3.1, 2.3.3.5). Catalysed by citrate synthase: XNR_0149, XNR_2268, XNR_4231.
(2) Citrate => Isocitrate. Citrate <=> cis-Aconitate + H2O (R01325, EC 4.2.1.3). Catalysed by aconitate hydratase: XNR_0780. Then: Isocitrate <=> cis-Aconitate + H2O (R01900, EC 4.2.1.3). Catalysed by aconitate hydratase: XNR_0780. Alternatively: Citrate <=> Isocitrate (R01324, EC 4.2.1.3). Catalysed by aconitate hydratase: XNR_0780.
(3) Isocitrate => 2-Oxoglutarate. Isocitrate + NADP+ <=> Oxalosuccinate + NADPH + H+ (R01899, EC 1.1.1.42). Catalysed by isocitrate dehydrogenase: XNR_5251. Then: Oxalosuccinate <=> 2-Oxoglutarate + CO2 (R00268, EC 1.1.1.42). Catalysed by isocitrate dehydrogenase: XNR_5251. Alternatively: Isocitrate + NADP+ <=> 2-Oxoglutarate + CO2 + NADPH + H+ (R00267, EC 1.1.1.42). Catalysed by isocitrate dehydrogenase: XNR_5251.

Reaction sequence 10:
(1) L-Glutamate => L-Glutamyl 5-phosphate. ATP + L-Glutamate <=> ADP + L-Glutamyl 5-phosphate (R00239, EC 2.7.2.11). Catalysed by glutamate 5-kinase: XNR_4350.
(2) L-Glutamyl 5-phosphate => L-Glutamate 5-semialdehyde. L-Glutamate 5-semialdehyde + Orthophosphate + NADP+ <=> L-Glutamyl 5-phosphate + NADPH + H+ (R03313, EC 1.2.1.41). Catalysed by glutamate-5-semialdehyde dehydrogenase: XNR_4352.
(3) L-Glutamate 5-semialdehyde => (S)-1-Pyrroline-5-carboxylate. L-Glutamate 5-semialdehyde <=> (S)-1-Pyrroline-5-carboxylate + H2O (R03314). Non-enzymatic.
(4) (S)-1-Pyrroline-5-carboxylate => L-Proline. L-Proline + NADP+ <=> (S)-1-Pyrroline-5-carboxylate + NADPH + H+ (R01251, EC 1.5.1.2). Catalysed by pyrroline-5-carboxylate reductase: XNR_1867, XNR_3512.

Reaction sequence 11:
(1) Carbamoyl phosphate + L-Ornithine => L-Citrulline. Carbamoyl phosphate + L-Ornithine <=> Orthophosphate + L-Citrulline (R01398, EC 2.1.3.3). Catalysed by ornithine carbamoyltransferase: XNR_0818.
(2) L-Citrulline + L-Aspartate => N-(L-Arginino)succinate. ATP + L-Citrulline + L-Aspartate <=> AMP + Diphosphate + N-(L-Arginino)succinate (R01954, EC 6.3.4.5). Catalysed by argininosuccinate synthase: XNR_1514.
(3) N-(L-Arginino)succinate => L-Arginine + Fumarate. N-(L-Arginino)succinate <=> Fumarate + L-Arginine (R01086, EC 4.3.2.1). Catalysed by argininosuccinate lyase: XNR_5276.

Reaction sequence 12:
(1) L-Serine + L-Homocysteine => L-Cystathionine. L-Serine + L-Homocysteine <=> L-Cystathionine + H2O (R01290, EC 4.2.1.22). Catalysed by cystathionine beta-synthase: XNR_1985.
(2) L-Cystathionine => L-Cysteine. L-Cystathionine + H2O <=> L-Cysteine + Ammonia + 2-Oxobutanoate (R01001, EC 4.4.1.1). Catalysed by cystathionine gamma-lyase: XNR_2948.

Reaction sequence 13 (genes listed for only part of it):
(1) Phosphoenolpyruvate + D-Erythrose 4-phosphate => 2-Dehydro-3-deoxy-D-arabino-heptonate 7-phosphate. Phosphoenolpyruvate + D-Erythrose 4-phosphate + H2O <=> 2-Dehydro-3-deoxy-D-arabino-heptonate 7-phosphate + Orthophosphate (R01826, EC 2.5.1.54). Catalysed by 3-deoxy-7-phosphoheptulonate synthase: XNR_0595, XNR_4763.
(2) 2-Dehydro-3-deoxy-D-arabino-heptonate 7-phosphate => 3-Dehydroquinate. 2-Dehydro-3-deoxy-D-arabino-heptonate 7-phosphate <=> 3-Dehydroquinate + Orthophosphate (R03083, EC 4.2.3.4). Catalysed by 3-dehydroquinate synthase: XNR_5357.
(3) 3-Dehydroquinate => 3-Dehydroshikimate. 3-Dehydroquinate <=> 3-Dehydroshikimate + H2O (R03084, EC 4.2.1.10). Catalysed by 3-dehydroquinate dehydratase II: XNR_4909.
(4) 3-Dehydroshikimate => Shikimate. Reaction R02413. No gene is listed for this step.
(5) Shikimate => Shikimate 3-phosphate. ATP + Shikimate <=> ADP + Shikimate 3-phosphate (R02412, EC 2.7.1.71). Catalysed by shikimate kinase: XNR_5356.
(6) Shikimate 3-phosphate => 5-O-(1-Carboxyvinyl)-3-phosphoshikimate. Phosphoenolpyruvate + Shikimate 3-phosphate <=> Orthophosphate + 5-O-(1-Carboxyvinyl)-3-phosphoshikimate (R03460, EC 2.5.1.19). Catalysed by 3-phosphoshikimate 1-carboxyvinyltransferase: XNR_1588.
(7) 5-O-(1-Carboxyvinyl)-3-phosphoshikimate => Chorismate. 5-O-(1-Carboxyvinyl)-3-phosphoshikimate <=> Chorismate + Orthophosphate (R01714, EC 4.2.3.5). Catalysed by chorismate synthase: XNR_5355.

Reaction sequence 14:
(1) Chorismate => Anthranilate. Chorismate + Ammonia <=> Anthranilate + Pyruvate + H2O (R00985, EC 4.1.3.27). Catalysed by anthranilate synthase component I: XNR_4836. Alternatively: Chorismate + L-Glutamine <=> Anthranilate + Pyruvate + L-Glutamate (R00986, EC 4.1.3.27). Catalysed by anthranilate synthase component I: XNR_4836.
(2) Anthranilate => N-(5-Phospho-D-ribosyl)anthranilate. N-(5-Phospho-D-ribosyl)anthranilate + Diphosphate <=> Anthranilate + 5-Phospho-alpha-D-ribose 1-diphosphate (R01073, EC 2.4.2.18). Catalysed by anthranilate phosphoribosyltransferase: XNR_4733.
(3) N-(5-Phospho-D-ribosyl)anthranilate <=> 1-(2-Carboxyphenylamino)-1-deoxy-D-ribulose 5-phosphate (R03509, EC 5.3.1.24). Catalysed by phosphoribosyl isomerase A: XNR_4829.
(4) 1-(2-Carboxyphenylamino)-1-deoxy-D-ribulose 5-phosphate => Indoleglycerol phosphate. 1-(2-Carboxyphenylamino)-1-deoxy-D-ribulose 5-phosphate <=> Indoleglycerol phosphate + CO2 + H2O (R03508, EC 4.1.1.48). Catalysed by indole-3-glycerol phosphate synthase: XNR_4840.
(5) Indoleglycerol phosphate => L-Tryptophan. L-Serine + Indoleglycerol phosphate <=> L-Tryptophan + D-Glyceraldehyde 3-phosphate + H2O (R02722, EC 4.2.1.20). Catalysed by tryptophan synthase alpha chain: XNR_0475, XNR_4842; tryptophan synthase beta chain: XNR_4841.

Reaction sequence 15:
(1) Chorismate <=> Prephenate (R01715, EC 5.4.99.5). Catalysed by chorismate mutase: XNR_4859; chorismate mutase: XNR_3820.
(2) Prephenate => Phenylpyruvate. Prephenate <=> Phenylpyruvate + H2O + CO2 (R01373, EC 4.2.1.51). Catalysed by prephenate dehydratase: XNR_2921.
(3) Phenylpyruvate => L-Phenylalanine. L-Phenylalanine + 2-Oxoglutarate <=> Phenylpyruvate + L-Glutamate (R00694, EC 2.6.1.1, 2.6.1.9). Catalysed by aspartate aminotransferase: XNR_3703; histidinol-phosphate aminotransferase: XNR_2937, XNR_4825, XNR_4967.

Reaction sequence 16:
(1) Chorismate => Prephenate. Reaction R01715 (XNR_4859, XNR_3820), as in step 1 of reaction sequence 15.
(2) Prephenate => 3-(4-Hydroxyphenyl)pyruvate. Prephenate + NAD+ <=> 3-(4-Hydroxyphenyl)pyruvate + CO2 + NADH + H+ (R01728, EC 1.3.1.12). Catalysed by prephenate dehydrogenase: XNR_5061.
(3) 3-(4-Hydroxyphenyl)pyruvate => L-Tyrosine. L-Tyrosine + 2-Oxoglutarate <=> 3-(4-Hydroxyphenyl)pyruvate + L-Glutamate (R00734, EC 2.6.1.1, 2.6.1.9). Catalysed by aspartate aminotransferase: XNR_3703; histidinol-phosphate aminotransferase: XNR_2937, XNR_4825, XNR_4967.

Reaction sequence 17 (genes listed for only part of it):
(1) Pyruvate => (R)-2-Methylmalate. Reaction R07399. No gene is listed for this step.
(2) (R)-2-Methylmalate => 2-Methylmaleate. (R)-2-Methylmalate <=> 2-Methylmaleate + H2O (R03896, EC 4.2.1.35). Catalysed by 3-isopropylmalate/(R)-2-methylmalate dehydratase large subunit: XNR_1255; 3-isopropylmalate/(R)-2-methylmalate dehydratase small subunit: XNR_1254.
(3) 2-Methylmaleate => D-erythro-3-Methylmalate. 2-Methylmaleate + H2O <=> D-erythro-3-Methylmalate (R03898, EC 4.2.1.35). Catalysed by 3-isopropylmalate/(R)-2-methylmalate dehydratase large subunit: XNR_1255; 3-isopropylmalate/(R)-2-methylmalate dehydratase small subunit: XNR_1254.
(4) D-erythro-3-Methylmalate => 2-Oxobutanoate. 2-Oxobutanoate + CO2 + NADH + H+ <=> D-erythro-3-Methylmalate + NAD+ (R00994, EC 1.1.1.85). Catalysed by 3-isopropylmalate dehydrogenase: XNR_1305.

Reaction sequence 18 (genes listed for only part of it):
(1) D-Ribulose 5-phosphate + Formaldehyde <=> D-arabino-Hex-3-ulose 6-phosphate. Reaction R05338. No gene is listed for this step.
(2) D-arabino-Hex-3-ulose 6-phosphate <=> D-Fructose 6-phosphate. Reaction R05339. No gene is listed for this step.
(3) D-Fructose 6-phosphate <=> D-Fructose 1,6-bisphosphate. ATP + D-Fructose 6-phosphate <=> ADP + D-Fructose 1,6-bisphosphate (R00756, EC 2.7.1.11). Catalysed by ATP-dependent phosphofructokinase / diphosphate-dependent phosphofructokinase: XNR_1407, XNR_5592.
(4) D-Fructose 1,6-bisphosphate <=> D-Glyceraldehyde 3-phosphate. D-Fructose 1,6-bisphosphate <=> Glycerone phosphate + D-Glyceraldehyde 3-phosphate (R01068, EC 4.1.2.13). Catalysed by fructose-bisphosphate aldolase, class II: XNR_2411, XNR_3195.

Further reactions:
* L-Threonine => 2-Oxobutanoate. L-Threonine <=> 2-Oxobutanoate + Ammonia (R00996, EC 4.3.1.19). Catalysed by threonine dehydratase: XNR_0081, XNR_3281, XNR_4041.
* L-Methionine => S-Adenosyl-L-methionine. Orthophosphate + Diphosphate + S-Adenosyl-L-methionine <=> ATP + L-Methionine + H2O (R00177, EC 2.5.1.6). Catalysed by S-adenosylmethionine synthetase: XNR_5375.
* O-Phospho-L-homoserine => L-Threonine. O-Phospho-L-homoserine + H2O <=> L-Threonine + Orthophosphate (R01466, EC 4.2.3.1). Catalysed by threonine synthase: XNR_1401, XNR_1478, XNR_2396.
* L-Arogenate => L-Phenylalanine. L-Arogenate <=> L-Phenylalanine + H2O + CO2 (R00691, EC 4.2.1.51). Catalysed by prephenate dehydratase: XNR_2921.
* O-Acetyl-L-serine + Hydrogen sulfide => L-Cysteine. O-Acetyl-L-serine + Hydrogen sulfide <=> L-Cysteine + Acetate (R00897, EC 2.5.1.47). Catalysed by cysteine synthase: XNR_0070.
* D-Ribose 5-phosphate => 5-Phospho-alpha-D-ribose 1-diphosphate. ATP + D-Ribose 5-phosphate <=> AMP + 5-Phospho-alpha-D-ribose 1-diphosphate (R01049, EC 2.7.6.1). Catalysed by ribose-phosphate pyrophosphokinase: XNR_2061.
* L-Aspartate 4-semialdehyde => L-2,4-Diaminobutanoate. L-Glutamate + L-Aspartate 4-semialdehyde <=> 2-Oxoglutarate + L-2,4-Diaminobutanoate (R06977, EC 2.6.1.76). Catalysed by diaminobutyrate-2-oxoglutarate transaminase: XNR_1066, XNR_2515, XNR_4961.
* 3-Methyl-2-oxobutanoic acid => alpha-Isopropylmalate. alpha-Isopropylmalate + CoA <=> Acetyl-CoA + 3-Methyl-2-oxobutanoic acid + H2O (R01213, EC 2.3.3.13). Catalysed by 2-isopropylmalate synthase: XNR_1299, XNR_4410.
* alpha-Isopropylmalate => (2R,3S)-3-Isopropylmalate. (2R,3S)-3-Isopropylmalate <=> alpha-Isopropylmalate (R10170, EC 4.2.1.33). Catalysed by 3-isopropylmalate/(R)-2-methylmalate dehydratase large subunit: XNR_1255; 3-isopropylmalate/(R)-2-methylmalate dehydratase small subunit: XNR_1254.
* (2R,3S)-3-Isopropylmalate => 4-Methyl-2-oxopentanoate. (2R,3S)-3-Isopropylmalate + NAD+ <=> 4-Methyl-2-oxopentanoate + CO2 + NADH + H+ (R10052, EC 1.1.1.85). Catalysed by 3-isopropylmalate dehydrogenase: XNR_1305.
* L-Aspartate <=> Oxaloacetate. L-Aspartate + 2-Oxoglutarate <=> Oxaloacetate + L-Glutamate (R00355, EC 2.6.1.1). Catalysed by aspartate aminotransferase: XNR_3703.
* L-Aspartate => L-Alanine. L-Aspartate <=> L-Alanine + CO2 (R00397, EC 4.1.1.12). Catalysed by aspartate 4-decarboxylase: XNR_4167.
* L-Glutamate => L-Glutamine. ATP + L-Glutamate + Ammonia <=> ADP + Orthophosphate + L-Glutamine (R00253, EC 6.3.1.2). Catalysed by glutamine synthetase: XNR_4631, XNR_4658, XNR_4684, XNR_5219.
* L-Glutamine => L-Glutamate. 2 L-Glutamate + NADP+ <=> L-Glutamine + 2-Oxoglutarate + NADPH + H+ (R00114, EC 1.4.1.13). Catalysed by glutamate synthase (NADPH) large chain: XNR_4853; glutamate synthase (NADPH) small chain: XNR_4854.
* L-Threonine <=> Glycine. L-Threonine <=> Glycine + Acetaldehyde (R00751, EC 4.1.2.48). Catalysed by threonine aldolase: XNR_0091.
* Glycine <=> L-Serine. 5,10-Methylenetetrahydrofolate + Glycine + H2O <=> Tetrahydrofolate + L-Serine (R00945, EC 2.1.2.1). Catalysed by glycine hydroxymethyltransferase: XNR_1361.
* L-Serine => Pyruvate. L-Serine <=> Pyruvate + Ammonia (R00220, EC 4.3.1.17, 4.3.1.19). Catalysed by L-serine dehydratase: XNR_1362; threonine dehydratase: XNR_0081, XNR_3281, XNR_4041.
* 2-Oxoglutarate <=> L-Glutamate. L-Alanine + 2-Oxoglutarate <=> Pyruvate + L-Glutamate (R00258, EC 2.6.1.2). Catalysed by alanine-synthesizing transaminase: XNR_2513, XNR_4064.
* (S)-1-Pyrroline-5-carboxylate => L-Proline. L-Proline + NAD+ <=> (S)-1-Pyrroline-5-carboxylate + NADH + H+ (R01248, EC 1.5.1.2). Catalysed by pyrroline-5-carboxylate reductase: XNR_1867, XNR_3512.
* O-Phospho-L-serine => L-Cysteine. O-Phospho-L-serine + Hydrogen sulfide <=> L-Cysteine + Orthophosphate (R07274, EC 2.5.1.47). Catalysed by cysteine synthase: XNR_0070.
* L-Histidinol => L-Histidine. L-Histidinol + 2 NAD+ + H2O <=> L-Histidine + 2 NADH + 2 H+ (R01158, EC 1.1.1.23). Catalysed by histidinol dehydrogenase: XNR_4824.
* L-Leucine <=> 4-Methyl-2-oxopentanoate. L-Leucine + 2-Oxoglutarate <=> 4-Methyl-2-oxopentanoate + L-Glutamate (R01090, EC 2.6.1.42). Catalysed by branched-chain amino acid aminotransferase: XNR_1304, XNR_4438, XNR_5309.

This pathway is Biosynthesis of amino acids - Streptomyces albidoflavus.
KEGG pathway salb01230
Class: Pathway map

This map presents a modular architecture of the biosynthesis pathways of twenty amino acids, which may be viewed as consisting of the core part and its extensions. The core part is the KEGG module for conversion of three-carbon compounds from glyceraldehyde-3P to pyruvate, together with the pathways around serine and glycine. This KEGG module is the most conserved one in the KEGG MODULE database and is found in almost all the completely sequenced genomes. The extensions are the pathways containing the reaction modules RM001, RM033, RM032, and RM002 for biosynthesis of branched-chain amino acids (left) and basic amino acids (bottom), and the pathways for biosynthesis of histidine and aromatic amino acids (top right). It is interesting to note that the so-called essential amino acids that cannot be synthesized in human and other organisms generally appear in these extensions. Furthermore, the bottom extension of basic amino acids appears to be most divergent containing multiple pathways for lysine biosynthesis and multiple gene sets for arginine biosynthesis.

Modules complete in this genome:
* Valine/isoleucine biosynthesis, pyruvate => valine / 2-oxobutanoate => isoleucine (M00019)
* Serine biosynthesis, glycerate-3P => serine (M00020)
* Histidine biosynthesis, PRPP => histidine (M00026)
* Ornithine biosynthesis, glutamate => ornithine (M00028)
* Ectoine biosynthesis, aspartate => ectoine (M00033)
* Cysteine biosynthesis, homocysteine + serine => cysteine (M00338)
* Citrate cycle, first carbon oxidation, oxaloacetate => 2-oxoglutarate (M00010)
* Glycolysis, core module involving three-carbon compounds (M00002)
* PRPP biosynthesis, ribose-5P => PRPP (M00005)
* Pentose phosphate pathway, non-oxidative phase, fructose-6P => ribose-5P (M00007)
* Proline biosynthesis, glutamate => proline (M00015)
* Lysine biosynthesis, succinyl-DAP pathway, aspartate => lysine (M00016)
* Methionine biosynthesis, aspartate => homoserine => methionine (M00017)
* Threonine biosynthesis, aspartate => homoserine => threonine (M00018)
* Isoleucine biosynthesis, threonine => 2-oxobutanoate => isoleucine (M00570)
* Leucine biosynthesis, 2-oxoisovalerate => 2-oxoisocaproate (M00432)
* Arginine biosynthesis, ornithine => arginine (M00844)
